EMBL GEMs Eubacterium siraeum DSM 15702, a genome-scale metabolic model of Eubacterium siraeum DSM 15702: subsystems with one or two reactions
The model file names no subsystems; reactions are grouped by the subsystem or pathway that their identifiers have in BiGG, VMH, KEGG or MetaCyc, so a group may be only a fragment of its pathway.

1 2 Propanediol Catabolism
- (R)-Propane-1,2-diol -> H2O + Propanal in the cytosol. R Propane 1 2 diol dehydratase, no gene assigned.

Propanoate metabolism
- ATP + CoA + Propionate (n-C3:0) -> AMP + Propanoyl-CoA + Diphosphate in the cytosol. Acetyl-CoA synthase (propionate) (EC 6.2.1.17), encoded by WP_005352811.1.
- ATP + Bicarbonate + Propanoyl-CoA -> ADP + H+ + (S)-Methylmalonyl-CoA + Phosphate in the cytosol. Propionyl-CoA carboxylase (EC 6.4.1.3), encoded by WP_005358109.1.

IMP Biosynthesis
- 5-amino-1-(5-phospho-D-ribosyl)imidazole + CO2 <-> 5-amino-1-(5-phospho-D-ribosyl)imidazole-4-carboxylate + H+ in the cytosol. Phosphoribosylaminoimidazole carboxylase (EC 4.1.1.21), encoded by WP_005357628.1.

Tryptophan metabolism
- H2O + NAD+ + Indole 3 acetaldehyde -> 2 H+ + NADH + Indole 3 acetate in the cytosol. Aldehyde dehydrogenase (indole-3-acetaldehyde, NAD) (EC 1.2.1.3), no gene assigned.
- 2-Oxoglutarate + L-Tryptophan <-> L-Glutamate + Indolepyruvate in the cytosol. Tryptophan transaminase (EC 2.6.1.27), encoded by WP_005353102.1 or WP_005357359.1.

Purine metabolism
- Allantoin [extracellular space] + H+ [extracellular space] <-> Allantoin [cytosol] + H+ [cytosol]. Allantoin transport in via proton symport, no gene assigned.
- ATP + Deoxyadenosine -> ADP + DAMP + H+ in the cytosol. Deoxyadenosine kinase (EC 2.7.1.76), no gene assigned.

Sulfur metabolism
- Adenosine 5'-phosphosulfate + Reduced thioredoxin -> AMP + 2 H+ + Sulfite + Oxidized thioredoxin in the cytosol. Adenosine 5'-phosphosulfate reductase; (EC 1.8.4.10), no gene assigned.
- 2 Reduced glutathione + Thiosulfate <-> Oxidized glutathione + Hydrogen sulfide + Sulfite in the cytosol. Thiosulfate Reductase (EC 2.8.1.3), no gene assigned.

ATP-driven transport
- ATP [cytosol] + H2O [cytosol] + L-Arginine [extracellular space] -> ADP [cytosol] + L-Arginine [cytosol] + H+ [cytosol] + Phosphate [cytosol]. L-arginine transport via ABC system (EC 3.6.3.21), encoded by WP_005354010.1 and WP_005354014.1 and WP_005356221.1.

Aromatic Compound degradation
- ATP + CoA + 4 H+ + Benzoate -> AMP + Diphosphate + Benzoyl-CoA in the cytosol. Benzoate CoA ligase (EC 6.2.1.25), no gene assigned.
- CoA + 4 H+ + O-Succinylbenzoyl-CoA <-> Succinyl-CoA + Benzoyl-CoA in the cytosol. Benzoylsuccinyl-CoA thiolase, no gene assigned.

Glycine, serine and threonine metabolism
- Betaine aldehyde + H2O + NAD+ -> Glycine betaine + 2 H+ + NADH in the cytosol. Betaine-aldehyde dehydrogenase (EC 1.2.1.8), no gene assigned.

Starch and sucrose metabolism
- H2O + Cellobiose -> 2 D-Glucose in the cytosol. Beta-glucosidase (EC 3.2.1.74), encoded by WP_005354705.1 or WP_005357024.1.
- H2O + Maltose -> 2 D-Glucose in the cytosol. Alpha glucosidase (EC 3.2.1.20), encoded by WP_005353020.1 or WP_005357377.1.

Oxidative Phosphorylation
- ATP [cytosol] + H2O [cytosol] + Calcium [extracellular space] -> ADP [cytosol] + Calcium [cytosol] + H+ [cytosol] + Phosphate [cytosol]. Calcium transport via ABC system (EC 3.6.3.8), encoded by WP_005353488.1 or WP_005356018.1.
- H+ + NADPH + Oxidized thioredoxin -> NADP+ + Reduced thioredoxin in the cytosol. Thioredoxin reductase (NADPH) (EC 1.8.1.9), encoded by WP_005354307.1.

Cellulose Metabolism
- Phosphate + Cellobiose <-> D-Glucose 1-phosphate + D-Glucose in the cytosol. Cellobiose phosphorylase (EC 2.4.1.20), encoded by WP_005354289.1.
- 124 H2O + Celluose (n=500 repeating units, beta-1,4 glc) -> 125 Cellulose (n=4 repeating units) in the extracellular space. Endoglucanase (beta-1,4 glc) (extracellular), encoded by WP_005355123.1.

Other Amino Acid Metabolism
- Choline + NAD+ -> Betaine aldehyde + H+ + NADH in the cytosol. Choline dehydrogenase (EC 1.1.1.1), encoded by WP_005353916.1.

Secondary transporters
- 2-Dehydro-3-deoxy-D-gluconate [extracellular space] + H+ [extracellular space] <-> 2-Dehydro-3-deoxy-D-gluconate [cytosol] + H+ [cytosol]. 2-dehydro-3-deoxy-D-gluconate transport via proton symport, reversible, no gene assigned.

Lysine metabolism
- 2-Oxoglutarate + D-Lysine <-> D-Glutamate + 6-Amino-2-oxohexanoate in the cytosol. D Lysine2 oxoglutarate aminotransferase, no gene assigned.
- Pyruvate + D-Lysine <-> D-Alanine + 6-Amino-2-oxohexanoate in the cytosol. D Lysinepyruvate aminotransferase, no gene assigned.

Fatty Acid Metabolism
- ATP + 8 CoA + 6 FAD + 7 H2O + Hexadecenoate (n-C16:1) + 7 NAD+ -> 8 Acetyl-CoA + AMP + 6 FADH2 + 7 H+ + 7 NADH + Diphosphate in the cytosol. FAO11, no gene assigned.
- 3 H+ + Malonyl-CoA + 2 NADPH + Octadecanoate (n-C18:0) -> CO2 + CoA + H2O + 2 NADP+ + Arachidic acid in the cytosol. FAS200, no gene assigned.

Fatty acid synthesis
- 3 H+ + Malonyl-[acyl-carrier protein] + 2 NADPH + Octadecanoyl-ACP (n-C18:0ACP) -> Acyl carrier protein + CO2 + H2O + 2 NADP+ + Eicosanoyl-ACP (n-C20:0) in the cytosol. Fatty acid biosynthesis (n-C20:0), no gene assigned.

Fructose and mannose metabolism
- D-Fructose 1-phosphate <-> Dihydroxyacetone phosphate + D-Glyceraldehyde in the cytosol. D Fructose 1 phosphate D glyceraldehyde 3 phosphate lyase (EC 4.1.2.13), encoded by WP_005354848.1.
- GTP + H+ + D-Mannose 1-phosphate -> GDP-D-mannose + Diphosphate in the cytosol. Mannose 1 phosphate guanylyltransferase (EC 2.7.7.13), no gene assigned.

Galactose metabolism
- Alpha-D-Galactose 1-phosphate + H+ + UTP <-> Diphosphate + UDPgalactose in the cytosol. Galactose 1 phosphate uridylyltransferase (EC 2.7.7.64), encoded by WP_019662249.1.
- H2O + Raffinose -> D-Galactose + Sucrose in the cytosol. Raffinose galactohydrolase (EC 3.2.1.22), encoded by WP_019662547.1.

Glycogen Metabolism
- 1124 H2O + Glycogen (n=1500 repeat units) (glc alpha 1,4/6 glc) -> 750 D-Glucose + 375 Maltose in the extracellular space. Glycogen hydrolysis by samylases, encoded by WP_005352219.1.

Nitrite metabolism
- 2 H+ + NADH + Hydroxylamine -> H2O + NAD+ + Ammonium in the cytosol. Hydroxylamine reductase (EC 1.7.99.1), encoded by WP_005356941.1.

Butanoate metabolism
- CO2 + H2O <-> H+ + Bicarbonate in the cytosol. HCO3 equilibration reaction (EC 4.2.1.1), spontaneous (no gene).

Carbohydrates and related molecules
- 3 H2O + Alpha L Arabinan -> 3 L-Arabinose in the extracellular space. Alpha N arabinofuranosidase, encoded by WP_019662772.1.
- 2-Methylcitrate <-> Methylisocitrate in the cytosol. Methyl cis aconitase, no gene assigned.

Laminarine Metabolism
- H2O + Laminaribiose -> 2 D-Glucose in the cytosol. Laminaribiase, encoded by WP_005354705.1 or WP_005357024.1.

NAD Metabolism
- ATP + Deamino-NAD+ + L-Glutamine + H2O -> AMP + L-Glutamate + H+ + NAD+ + Diphosphate in the cytosol. Nicotinate-mononucleotide adenylyltransferase (EC 6.3.5.1), encoded by WP_005358201.1.

Nicotinate and nicotinamide metabolism
- H+ + Nicotinate + 5-Phospho-alpha-D-ribose 1-diphosphate -> Nicotinate D-ribonucleotide + Diphosphate in the cytosol. NAPRTase (EC 2.4.2.11), encoded by WP_005356735.1.

Biomass and maintenance functions
- ATP + H2O -> ADP + H+ + Phosphate in the cytosol. Nucleoside-triphosphatase (ATP) (EC 3.6.4.9), encoded by WP_005356266.1 or WP_005356823.1 or WP_019662319.1.
- ATP + H2O -> ADP + H+ + Phosphate in the cytosol. ATP maintenance requirement (EC 3.6.1.15, 3.6.1.3, 3.6.1.5), spontaneous (no gene).

Nitrate Reduction Pathway
- 5 H+ + Nitrite + 2 Ferredoxin (reduced form 4:2) -> H2O + 2 Ferredoxin (oxidized form 4:2) + Hydroxylamine in the cytosol. Nitrite Reductase (hydroxylamine forming), no gene assigned.

Aromatic Acid Breakdown
- Phenylacetic acid [extracellular space] <-> Phenylacetic acid [periplasm]. Phenylacetic acid transport via outer membrane porin, encoded by WP_005355951.1.

Gluconeogenesis
- H+ + Pyruvate + Lipoamide -> CO2 + S-Acetyldihydrolipoamide in the cytosol. Pyruvate dehydrogenase (lipoamide) (EC 1.2.4.1), encoded by WP_005357762.1.
- CoA + S-Acetyldihydrolipoamide <-> Acetyl-CoA + Dihydrolipoamide in the cytosol. Pyruvate dehydrogenase (dihydrolipoamide) reversible (EC 2.3.1.12), no gene assigned.

TCA cycle
- NAD+ + Dihydrolipoamide -> H+ + NADH + Lipoamide in the cytosol. Pyruvate dehydrogenase (dihydrolipoamide dehydrogenase) reversible (EC 1.8.1.4), encoded by WP_005357762.1.

Central Metabolism
- ATP + Phosphate + Pyruvate -> AMP + H+ + Phosphoenolpyruvate + Diphosphate in the cytosol. Pyruvate,phosphate dikinase. (EC 2.7.9.1), encoded by WP_005357387.1.

Respiration
- ATP + Diphosphate -> ADP + Inorganic triphosphate in the cytosol. Polyphosphate kinase, encoded by WP_005355129.1.

CoA Biosynthesis
- D-4'-Phosphopantothenate + ATP + L-Cysteine -> N-((R)-4-Phosphopantothenoyl)-L-cysteine + AMP + H+ + Diphosphate in the cytosol. 4'-Phosphopantothenate:L-cysteine ligase (EC 6.3.2.5), no gene assigned.

Nucleotides and nucleic acids
- ATP + 2-(Formamido)-N1-(5-phospho-D-ribosyl)acetamidine -> ADP + 5-amino-1-(5-phospho-D-ribosyl)imidazole + H+ + Phosphate in the cytosol. Phosphoribosylaminoimidazole synthetase (EC 6.3.3.1), encoded by WP_005357645.1.

Raffinose Metabolism
- H2O + Raffinose -> D-Fructose + Melibiose in the cytosol. Raffinose hydrolyzing enzyme (EC 3.2.1.26), encoded by WP_005357607.1.

Alternate Carbon source
- H2O + Raffinose -> D-Fructose + Melibiose in the periplasm. Raffinose hydrolase (EC 3.2.1.26), encoded by WP_005357607.1.

Glycogen and sucrose metabolism
- D-Fructose 6-phosphate + UDPglucose -> H+ + Sucrose 6-phosphate + UDP in the cytosol. Sucrose phosphate synthase (EC 2.4.1.14), no gene assigned.

Oxidoreduction of electron transfer metabolites
- H+ + NADPH + Succinyl-CoA <-> CoA + NADP+ + Succinic semialdehyde in the cytosol. Succinyl-coA reductase (NADPH) (EC 1.2.1.76), no gene assigned.

Thiamine metabolism
- H2O + Thiamin -> 4-Amino-5-hydroxymethyl-2-methylpyrimidine + 4-Methyl-5-(2-hydroxyethyl)-thiazole + H+ in the cytosol. Thiaminase (EC 3.5.99.2), no gene assigned.